A KEGG organism pathway
Organism: Moniliophthora perniciosa (Eukaryotes > Fungi > Basidiomycetes > Agaricomycetes)
Genes are placed on KEGG's reference pathway by orthology. The organism may not use every step.

[Reaction sequence 1]
1) ADP => dADP. dADP + Thioredoxin disulfide + H2O <=> Thioredoxin + ADP (R02017, EC 1.17.4.1). Catalysed by ribonucleoside-diphosphate reductase subunit M2: MPER_06792, MPER_09958.
2) dADP <=> dATP. ATP + dADP <=> ADP + dATP (R01137, EC 2.7.4.6). Catalysed by nucleoside-diphosphate kinase: MPER_13505.
3) New starting compound: GDP => dGDP. dGDP + Thioredoxin disulfide + H2O <=> GDP + Thioredoxin (R02019, EC 1.17.4.1). Catalysed by ribonucleoside-diphosphate reductase subunit M2: MPER_06792, MPER_09958.
4) dGDP <=> dGTP. ATP + dGDP <=> ADP + dGTP (R01857, EC 2.7.4.6). Catalysed by nucleoside-diphosphate kinase: MPER_13505.
5) New starting compound: CDP => dCDP. dCDP + Thioredoxin disulfide + H2O <=> Thioredoxin + CDP (R02024, EC 1.17.4.1). Catalysed by ribonucleoside-diphosphate reductase subunit M2: MPER_06792, MPER_09958.
6) dCDP <=> dCTP. ATP + dCDP <=> ADP + dCTP (R02326, EC 2.7.4.6). Catalysed by nucleoside-diphosphate kinase: MPER_13505.
7) New starting compound: UDP <=> dUDP. dUDP + Thioredoxin disulfide + H2O <=> Thioredoxin + UDP (R02018, EC 1.17.4.1). Catalysed by ribonucleoside-diphosphate reductase subunit M2: MPER_06792, MPER_09958.
8) dUDP <=> dUTP. ATP + dUDP <=> ADP + dUTP (R02331, EC 2.7.4.6). Catalysed by nucleoside-diphosphate kinase: MPER_13505.

[Reaction sequence 2 (genes listed for only part of it)]
1) IMP => Xanthosine 5'-phosphate. IMP + NAD+ + H2O <=> Xanthosine 5'-phosphate + NADH + H+ (R01130, EC 1.1.1.205). Catalysed by IMP dehydrogenase: MPER_11707.
2) Xanthosine 5'-phosphate => GMP. ATP + Xanthosine 5'-phosphate + Ammonia <=> AMP + Diphosphate + GMP (R01230, EC 6.3.5.2). Catalysed by GMP synthase (glutamine-hydrolysing): MPER_12279. Alternatively: ATP + Xanthosine 5'-phosphate + L-Glutamine + H2O <=> AMP + Diphosphate + GMP + L-Glutamate (R01231, EC 6.3.5.2). Catalysed by GMP synthase (glutamine-hydrolysing): MPER_12279.
3) GMP <=> GDP. Reaction R00332. No gene is listed for this step.
4) GDP <=> GTP. ATP + GDP <=> ADP + GTP (R00330, EC 2.7.4.6). Catalysed by nucleoside-diphosphate kinase: MPER_13505.

[Reaction sequence 3 (genes listed for only part of it)]
1) UMP <=> UDP. Reaction R00158. No gene is listed for this step.
2) UDP <=> UTP. ATP + UDP <=> ADP + UTP (R00156, EC 2.7.4.6). Catalysed by nucleoside-diphosphate kinase: MPER_13505.
3) UTP => CTP. ATP + UTP + Ammonia <=> ADP + Orthophosphate + CTP (R00571, EC 6.3.4.2). Catalysed by CTP synthase: MPER_07962. Alternatively: ATP + UTP + L-Glutamine + H2O <=> ADP + Orthophosphate + CTP + L-Glutamate (R00573, EC 6.3.4.2). Catalysed by CTP synthase: MPER_07962.
4) CTP <=> CDP. ATP + CDP <=> ADP + CTP (R00570, EC 2.7.4.6). Catalysed by nucleoside-diphosphate kinase: MPER_13505.

[Reaction sequence 4 (genes listed for only part of it)]
1) IMP => N6-(1,2-Dicarboxyethyl)-AMP. GTP + IMP + L-Aspartate <=> GDP + Orthophosphate + N6-(1,2-Dicarboxyethyl)-AMP (R01135, EC 6.3.4.4). Catalysed by adenylosuccinate synthase: MPER_08328.
2) N6-(1,2-Dicarboxyethyl)-AMP => AMP. Reaction R01083. No gene is listed for this step.
3) AMP <=> ADP. ATP + AMP <=> 2 ADP (R00127, EC 2.7.4.3). Catalysed by adenylate kinase: MPER_04535.
4) ADP <=> ATP. ATP + NDP <=> ADP + Nucleoside triphosphate (R00331, EC 2.7.4.6). Catalysed by nucleoside-diphosphate kinase: MPER_13505.

[Further reactions]
dTDP <=> dTTP. ATP + dTDP <=> ADP + dTTP (R02093, EC 2.7.4.6). Catalysed by nucleoside-diphosphate kinase: MPER_13505.
Adenosine => Inosine. Adenosine + H2O <=> Inosine + Ammonia (R01560, EC 3.5.4.4). Catalysed by adenosine deaminase CECR1: MPER_10026.
Inosine <=> Hypoxanthine. Inosine + Orthophosphate <=> Hypoxanthine + alpha-D-Ribose 1-phosphate (R01863, EC 2.4.2.1). Catalysed by purine-nucleoside phosphorylase: MPER_05096.
Guanosine <=> Guanine. Guanosine + Orthophosphate <=> Guanine + alpha-D-Ribose 1-phosphate (R02147, EC 2.4.2.1). Catalysed by purine-nucleoside phosphorylase: MPER_05096.
Adenine <=> AMP. AMP + Diphosphate <=> Adenine + 5-Phospho-alpha-D-ribose 1-diphosphate (R00190, EC 2.4.2.7). Catalysed by adenine phosphoribosyltransferase: MPER_01612.
Deoxyguanosine <=> Guanine. Deoxyguanosine + Orthophosphate <=> Guanine + 2-Deoxy-D-ribose 1-phosphate (R01969, EC 2.4.2.1). Catalysed by purine-nucleoside phosphorylase: MPER_05096.
Uracil => UMP. UMP + Diphosphate <=> Uracil + 5-Phospho-alpha-D-ribose 1-diphosphate (R00966, EC 2.4.2.9). Catalysed by uracil phosphoribosyltransferase: MPER_05173, MPER_07621.
Adenosine <=> AMP. ATP + Adenosine <=> ADP + AMP (R00185, EC 2.7.1.20). Catalysed by adenosine kinase: MPER_12242.
Adenosine <=> Adenine. Adenosine + Orthophosphate <=> Adenine + alpha-D-Ribose 1-phosphate (R01561, EC 2.4.2.1). Catalysed by purine-nucleoside phosphorylase: MPER_05096.
Xanthosine <=> Xanthine. Xanthosine + Orthophosphate <=> Xanthine + alpha-D-Ribose 1-phosphate (R02297, EC 2.4.2.1). Catalysed by purine-nucleoside phosphorylase: MPER_05096.
XTP => Xanthosine 5'-phosphate. XTP + H2O <=> Xanthosine 5'-phosphate + Diphosphate (R02720, EC 3.6.1.66). Catalysed by XTP/dITP diphosphohydrolase: MPER_01601.
dIDP <=> dITP. ATP + dIDP <=> ADP + dITP (R03530, EC 2.7.4.6). Catalysed by nucleoside-diphosphate kinase: MPER_13505.
dITP => 2'-Deoxyinosine 5'-phosphate. dITP + H2O <=> 2'-Deoxyinosine 5'-phosphate + Diphosphate (R03531, EC 3.6.1.66). Catalysed by XTP/dITP diphosphohydrolase: MPER_01601.
Deoxyinosine <=> Hypoxanthine. Deoxyinosine + Orthophosphate <=> Hypoxanthine + 2-Deoxy-D-ribose 1-phosphate (R02748, EC 2.4.2.1). Catalysed by purine-nucleoside phosphorylase: MPER_05096.
IDP <=> ITP. ATP + IDP <=> ADP + ITP (R00722, EC 2.7.4.6). Catalysed by nucleoside-diphosphate kinase: MPER_13505.
dAMP <=> dADP. ATP + dAMP <=> ADP + dADP (R01547, EC 2.7.4.3). Catalysed by adenylate kinase: MPER_04535.
Deoxyadenosine => Deoxyinosine. Deoxyadenosine + H2O <=> Deoxyinosine + Ammonia (R02556, EC 3.5.4.4). Catalysed by adenosine deaminase CECR1: MPER_10026.
Deoxyadenosine <=> Adenine. Deoxyadenosine + Orthophosphate <=> Adenine + 2-Deoxy-D-ribose 1-phosphate (R02557, EC 2.4.2.1). Catalysed by purine-nucleoside phosphorylase: MPER_05096.

The pathway described above: Nucleotide metabolism - Moniliophthora perniciosa
KEGG pathway mpr01232
Class: Pathway map
